One subsystem of sci_secondary_model (kaist-sbml/gem), a genome-scale metabolic model of Streptomyces coelicolor A3(2): 21 reactions and 50 genes.
The model file names no subsystems; reactions are grouped by the subsystem or pathway that their identifiers have in BiGG, VMH, KEGG or MetaCyc, so a group may be only a fragment of its pathway.

1. 6-phospho-beta-glucosidase, EC 3.2.1.86
   H2O + Salicin 6-phosphate => 2-(Hydroxymethyl)phenol + D-Glucose 6-phosphate  (cytoplasm)
   Genes: (B446_RS30545 or B446_RS14115) or (B446_RS30545 or B446_RS14115)

2. glucose-6-phosphate isomerase, EC 5.3.1.9
   D-Glucose 6-phosphate <=> D-Fructose 6-phosphate  (cytoplasm)
   Genes: (B446_RS30505 or B446_RS10065) or (B446_RS30505 or B446_RS10065)

3. phosphofructokinase, EC 2.7.1.11
   ATP + D-Fructose 6-phosphate => ADP + D-Fructose 1,6-bisphosphate + H+  (cytoplasm)
   Genes: (B446_RS25530 or B446_RS11065 or B446_RS06270) or (B446_RS25530 or B446_RS11065 or B446_RS06270) or (B446_RS25530 or B446_RS11065 or B446_RS06270)

4. fructose-bisphosphate aldolase, EC 4.1.2.13
   D-Fructose 1,6-bisphosphate <=> Dihydroxyacetone phosphate + Glyceraldehyde 3-phosphate  (cytoplasm)
   Genes: B446_RS20085

5. triose-phosphate isomerase, EC 5.3.1.1
   Dihydroxyacetone phosphate <=> Glyceraldehyde 3-phosphate  (cytoplasm)
   Genes: SCO0578 or B446_RS10080

6. glyceraldehyde-3-phosphate dehydrogenase, EC 1.2.1.12, 1.2.1.59
   Glyceraldehyde 3-phosphate + NAD+ + Phosphate <=> 3-Phospho-D-glyceroyl phosphate + H+ + NADH  (cytoplasm)
   Genes: (B446_RS29755 or B446_RS05120 or B446_RS03790 or B446_RS10090) or (B446_RS29755 or B446_RS05120 or B446_RS03790 or B446_RS10090) or (B446_RS29755 or B446_RS05120 or B446_RS03790 or B446_RS10090)

7. phosphoglycerate kinase, EC 2.7.2.3
   3-Phospho-D-glycerate + ATP <=> 3-Phospho-D-glyceroyl phosphate + ADP  (cytoplasm)
   Genes: B446_RS10085

8. fructose-bisphosphatase, EC 3.1.3.11
   D-Fructose 1,6-bisphosphate + H2O => D-Fructose 6-phosphate + Phosphate  (cytoplasm)
   Genes: B446_RS23730

9. phosphoenolpyruvate carboxykinase (GTP)
   GTP + Oxaloacetate => CO2 + GDP + Phosphoenolpyruvate  (cytoplasm)
   Genes: B446_RS23425

10. enolase, EC 4.2.1.11
   D-Glycerate 2-phosphate <=> H2O + Phosphoenolpyruvate  (cytoplasm)
   Genes: B446_RS16060 or B446_RS16060

11. pyruvate kinase, EC 2.7.1.40
   ADP + H+ + Phosphoenolpyruvate => ATP + Pyruvate  (cytoplasm)
   Genes: (B446_RS10455 or B446_RS25515) or (B446_RS10455 or B446_RS25515)

12. pyruvate dehydrogenase, EC 1.2.1, 1.2.1.51, 1.2.4.1
   CoA + NAD+ + Pyruvate => Acetyl-CoA + CO2 + NADH  (cytoplasm)
   Genes: ((B446_RS11395 or B446_RS12355) or (B446_RS11395 or B446_RS12355) or (B446_RS11395 or B446_RS12355) or (SCO1269 and SCO1270)) and ((B446_RS19550 or B446_RS11385 or B446_RS19490) or (B446_RS19550 or B446_RS19490)) and (B446_RS32195 or B446_RS11380 or B446_RS23185)

13. glucokinase (D-glucose:ATP), EC 2.7.1.1, 2.7.1.2
   ATP + D-Glucose => ADP + D-Glucose 6-phosphate + H+  (cytoplasm)
   Genes: (B446_RS17520 or B446_RS11100 or B446_RS05465 or B446_RS29455) or (B446_RS11100 or B446_RS05465 or B446_RS28310 or B446_RS29455) or (B446_RS17520 or B446_RS11100 or B446_RS05465 or B446_RS29455) or (B446_RS18065 and B446_RS23765)

14. phosphoglycerate mutase, EC 5.4.2.1, 5.4.2.11, 5.4.2.12
   D-Glycerate 2-phosphate <=> 3-Phospho-D-glycerate  (cytoplasm)
   Genes: B446_RS13525 or B446_RS17815 or SCO6818

15. alcohol dehydrogenase (ethanol, NADP), EC 1.1.1.1, 1.1.1.184, 1.1.1.2
   Ethanol + NADP+ <=> Acetaldehyde + H+ + NADPH  (cytoplasm)
   Genes: (B446_RS33010 or B446_RS23285) or (B446_RS33010 or B446_RS23285)

16. 1,4-alpha-glucan branching enzyme (glycogen -> bglycogen), EC 2.4.1.18
   Glycogen => branching glycogen  (cytoplasm)
   Genes: (B446_RS25585 or B446_RS04080) or (B446_RS25585 or B446_RS04080)

17. glycogen phosphorylase, EC 2.4.1.1
   branching glycogen + Phosphate => D-Glucose 1-phosphate  (cytoplasm)
   Genes: B446_RS25605

18. glucose-1-phosphate adenylyltransferase, EC 2.7.7.27
   ATP + D-Glucose 1-phosphate + H+ => ADPglucose + Diphosphate  (cytoplasm)
   Genes: B446_RS31865

19. glycogen synthase (ADPGlc), EC 2.4.1.21
   ADPglucose => ADP + Glycogen + H+  (cytoplasm)
   Genes: B446_RS31860

20. glycogen phosphorylase
   Glycogen + Phosphate => D-Glucose 1-phosphate  (cytoplasm)
   Genes: B446_RS25605

21. glycogen debranching enzyme (bglycogen -> glycogen), EC 2.4.1.18
   branching glycogen => Glycogen  (cytoplasm)
   Genes: (B446_RS28655 or B446_RS25670 or B446_RS04050) or (B446_RS28655 or B446_RS25670 or B446_RS04050) or (B446_RS28655 or B446_RS25670 or B446_RS04050)

Genes: B446_RS30545, B446_RS14115, B446_RS23425, B446_RS16060, B446_RS20085, B446_RS23730, B446_RS29755, B446_RS05120, B446_RS03790, B446_RS10090, B446_RS25585, B446_RS04080, B446_RS25605, B446_RS31860, B446_RS28655, B446_RS25670, B446_RS04050, B446_RS31865, B446_RS17520, B446_RS11100, B446_RS05465, B446_RS29455, B446_RS28310, B446_RS18065, B446_RS23765, B446_RS11395, B446_RS12355, SCO1269, SCO1270, B446_RS19550, B446_RS11385, B446_RS19490, B446_RS32195, B446_RS11380, B446_RS23185, B446_RS25530, B446_RS11065, B446_RS06270, B446_RS30505, B446_RS10065, B446_RS10085, B446_RS13525, B446_RS17815, SCO6818, B446_RS10455, B446_RS25515, SCO0578, B446_RS10080, B446_RS33010, B446_RS23285

Subsystem: Glycolysis / Gluconeogenesis